BiGGr 562_61462: Tyrosine, Tryptophan, and Phenylalanine Metabolism
Organism: Escherichia coli (genome 562.61462)
24 reactions and 24 genes.
The model file names no subsystems; reactions are grouped by the subsystem or pathway that their identifiers have in BiGG, VMH, KEGG or MetaCyc, so a group may be only a fragment of its pathway.

1. 3-deoxy-D-arabino-heptulosonate 7-phosphate synthetase (DDPA), EC 2.5.1.54
   D-erythrose 4-phosphate(2-) + H2O + phosphonatoenolpyruvate => 7-phospho-2-dehydro-3-deoxy-D-arabino-heptonate + phosphate  (cytosol)
   Genes: NKLFFJBJ_03021 or NKLFFJBJ_00929 or NKLFFJBJ_02041

2. 3-dehydroquinate synthase (DHQS), EC 4.2.3.4
   7-phospho-2-dehydro-3-deoxy-D-arabino-heptonate => 3-dehydroquinate + phosphate  (cytosol)
   Genes: NKLFFJBJ_03840

3. 3-dehydroquinate dehydratase, irreversible (DHQTi), EC 4.2.1.10
   3-dehydroquinate => 3-dehydroshikimate + H2O  (cytosol)
   Genes: NKLFFJBJ_02029

4. shikimate dehydrogenase (SHK3Dr), EC 1.1.1.25, 1.1.1.282
   3-dehydroshikimate + hydron + NADPH(4-) <=> NADP(3-) + shikimate  (cytosol)
   Genes: NKLFFJBJ_03748 or NKLFFJBJ_02028

5. Quinate dehydrogenase (NADP) (QUINDHyi)
   NADP(3-) + (-)-quinic acid => 3-dehydroquinate + 2 hydron + NADPH(4-)  (cytosol)
   Genes: NKLFFJBJ_02028

6. indole-3-glycerol-phosphate synthase (IGPS), EC 4.1.1.48
   1-(2-carboxylatophenylamino)-1-deoxy-D-ribulose 5-phosphate(3-) + hydron => (1S,2R)-1-C-(indol-3-yl)glycerol 3-phosphate(2-) + CO2 + H2O  (cytosol)
   Genes: NKLFFJBJ_01607

7. tryptophan synthase (indoleglycerol phosphate) (TRPS3), EC 4.1.2.8, 4.2.1.20
   (1S,2R)-1-C-(indol-3-yl)glycerol 3-phosphate(2-) => glyceraldehyde 3-phosphate(2-) + 3H-indole  (cytosol)
   Genes: NKLFFJBJ_01605 and NKLFFJBJ_01606

8. Tryptophanase (L-tryptophan) (TRPAS2), EC 4.1.99.1
   H2O + L-tryptophan zwitterion <=> 3H-indole + ammonium + pyruvate  (cytosol)
   Genes: NKLFFJBJ_04249

9. tryptophan synthase (indole) (TRPS2), EC 4.2.1.122, 4.2.1.20
   3H-indole + L-serine => H2O + L-tryptophan zwitterion  (cytosol)
   Genes: NKLFFJBJ_01605 and NKLFFJBJ_01606

10. tryptophan synthase (indoleglycerol phosphate) (TRPS1), EC 4.2.1.20
   (1S,2R)-1-C-(indol-3-yl)glycerol 3-phosphate(2-) + L-serine => glyceraldehyde 3-phosphate(2-) + H2O + L-tryptophan zwitterion  (cytosol)
   Genes: NKLFFJBJ_01605 and NKLFFJBJ_01606

11. prephenate dehydratase (PPNDH), EC 4.2.1.51, 4.2.1.91
   hydron + prephenate(2-) => CO2 + H2O + keto-phenylpyruvate  (cytosol)
   Genes: NKLFFJBJ_03019

12. phenylalanine transaminase (PHETA1), EC 2.6.1.1, 2.6.1.5, 2.6.1.57
   2-oxoglutarate(2-) + L-phenylalanine zwitterion <=> L-glutamate(1-) + keto-phenylpyruvate  (cytosol)
   Genes: NKLFFJBJ_04625 or NKLFFJBJ_01176 or NKLFFJBJ_04314

13. tyrosine transaminase (TYRTA), EC 2.6.1.1, 2.6.1.5, 2.6.1.57
   2-oxoglutarate(2-) + L-tyrosine <=> 3-(4-hydroxyphenyl)pyruvate + L-glutamate(1-)  (cytosol)
   Genes: NKLFFJBJ_04625 or NKLFFJBJ_01176 or NKLFFJBJ_04314

14. shikimate kinase (SHKK), EC 2.7.1.71
   ATP(4-) + shikimate => ADP(3-) + hydron + 3-phosphonatoshikimate(3-)  (cytosol)
   Genes: NKLFFJBJ_03841 or NKLFFJBJ_00550

15. 3-phosphoshikimate 1-carboxyvinyltransferase (PSCVT), EC 2.5.1.19
   phosphonatoenolpyruvate + 3-phosphonatoshikimate(3-) <=> 5-O-(1-carboxylatovinyl)-3-phosphonatoshikimate + phosphate  (cytosol)
   Genes: NKLFFJBJ_01153

16. chorismate synthase (CHORS), EC 4.2.3.5
   5-O-(1-carboxylatovinyl)-3-phosphonatoshikimate => chorismate(2-) + phosphate  (cytosol)
   Genes: NKLFFJBJ_02720

17. anthranilate synthase (ANS), EC 4.1.3.27
   chorismate(2-) + L-glutamine => anthranilate + L-glutamate(1-) + hydron + pyruvate  (cytosol)
   Genes: NKLFFJBJ_01609 and NKLFFJBJ_01610

18. anthranilate phosphoribosyltransferase (ANPRT), EC 2.4.2.18
   anthranilate + 5-O-phosphonato-alpha-D-ribofuranosyl diphosphate(5-) => diphosphate(3-) + N-(5-phosphonato-beta-D-ribosyl)anthranilate  (cytosol)
   Genes: NKLFFJBJ_01609

19. phosphoribosylanthranilate isomerase (irreversible) (PRAIi), EC 5.3.1.24
   N-(5-phosphonato-beta-D-ribosyl)anthranilate => 1-(2-carboxylatophenylamino)-1-deoxy-D-ribulose 5-phosphate(3-)  (cytosol)
   Genes: NKLFFJBJ_01607

20. acetyl-CoA:anthranilate acetyltransferase (ACANTHAT)
   acetyl-CoA(4-) + anthranilate => N-acetylanthranilate + coenzyme A(4-)  (cytosol)
   Genes: NKLFFJBJ_01797

21. chorismate mutase (CHORM), EC 5.4.99.5
   chorismate(2-) => prephenate(2-)  (cytosol)
   Genes: NKLFFJBJ_03019 or NKLFFJBJ_03020

22. prephenate dehydrogenase (PPND), EC 1.3.1.12
   NAD(1-) + prephenate(2-) => 3-(4-hydroxyphenyl)pyruvate + CO2 + NADH(2-)  (cytosol)
   Genes: NKLFFJBJ_03020

23. phospho-L-tyrosine phosphatase (periplasmic) (TYRPpp)
   H2O + O(4)-phosphonatotyrosine(2-) => phosphate + L-tyrosine  (periplasm)
   Genes: NKLFFJBJ_04628

24. Quinate dehydrogenase (QUINDH), EC 1.1.1.24, 1.1.1.282
   NAD(1-) + (-)-quinic acid => 3-dehydroquinate + 2 hydron + NADH(2-)  (cytosol)
   Genes: NKLFFJBJ_02028